Mus musculus (SchroederLabWSU/ecMMU1868-TPS): C5-branched dibasic acid metabolism
Organism: Mus musculus
12 reactions and 3 genes.

reaction | equation | compartment | EC | gene rule | PMID
L-Citramalyl-CoA hydro-lyase, mitochondrial | H2O [mitochondrion] + Itaconyl Coenzyme A [mitochondrion] + 0.915963 prot_standard [cytoplasm] -> (3S)-Citramalyl Coenzyme A [mitochondrion] | several | 4.2.1.56 | - | -
L-Citramalyl-CoA hydro-lyase, mitochondrial (reversible) | (3S)-Citramalyl Coenzyme A [mitochondrion] + 0.915963 prot_standard [cytoplasm] -> H2O [mitochondrion] + Itaconyl Coenzyme A [mitochondrion] | several | 4.2.1.56 | - | -
Itaconate--CoA ligase (GDP-forming), mitochondrial (reversible) | GDP [mitochondrion] + Itaconyl Coenzyme A [mitochondrion] + Orthophosphate [mitochondrion] + 0.242562 prot_C6EQH3 [cytoplasm] + 0.195834 prot_Q9WUM5 [cytoplasm] -> CoA [mitochondrion] + GTP [mitochondrion] + Itaconic Acid [mitochondrion] | several | 6.2.1.4 | Suclg1 and Suclg2 | -
Itaconate--CoA ligase (GDP-forming), mitochondrial | CoA [mitochondrion] + GTP [mitochondrion] + Itaconic Acid [mitochondrion] + 0.127094 prot_C6EQH3 [cytoplasm] + 0.10261 prot_Q9WUM5 [cytoplasm] -> GDP [mitochondrion] + Itaconyl Coenzyme A [mitochondrion] + Orthophosphate [mitochondrion] | several | 6.2.1.4 | Suclg1 and Suclg2 | -
Mesaconate--CoA ligase (GDP-forming) (reversible) | GDP [mitochondrion] + Mesaconyl Coenzyme A [mitochondrion] + Orthophosphate [mitochondrion] + 0.242562 prot_C6EQH3 [cytoplasm] + 0.195834 prot_Q9WUM5 [cytoplasm] -> CoA [mitochondrion] + GTP [mitochondrion] + Mesaconate [mitochondrion] | several | - | Suclg1 and Suclg2 | -
Mesaconate--CoA ligase (GDP-forming) | CoA [mitochondrion] + GTP [mitochondrion] + Mesaconate [mitochondrion] + 0.00349754 prot_C6EQH3 [cytoplasm] + 0.00282376 prot_Q9WUM5 [cytoplasm] -> GDP [mitochondrion] + Mesaconyl Coenzyme A [mitochondrion] + Orthophosphate [mitochondrion] | several | - | Suclg1 and Suclg2 | -
Mesaconyl-CoA pyruvate-lyase | H2O [mitochondrion] + Mesaconyl Coenzyme A [mitochondrion] + 0.915963 prot_standard [cytoplasm] -> Acetyl Coenzyme A [mitochondrion] + Pyruvate [mitochondrion] | several | - | - | -
Methylglutaconase, mitochondrial (reversible) | H2O [mitochondrion] + Mesaconyl Coenzyme A [mitochondrion] + 0.915963 prot_standard [cytoplasm] -> (3S)-Citramalyl Coenzyme A [mitochondrion] | several | - | - | -
L-Citramalyl-CoA pyruvate-lyase | (3S)-Citramalyl Coenzyme A [mitochondrion] + 0.915963 prot_standard [cytoplasm] -> Acetyl Coenzyme A [mitochondrion] + Pyruvate [mitochondrion] | several | 4.1.3.25 | - | -
Methylglutaconase, mitochondrial | (3S)-Citramalyl Coenzyme A [mitochondrion] + 0.915963 prot_standard [cytoplasm] -> H2O [mitochondrion] + Mesaconyl Coenzyme A [mitochondrion] | several | - | - | -
Mesaconate--CoA ligase (ADP-forming), mitochondrial | ATP [mitochondrion] + CoA [mitochondrion] + Mesaconate [mitochondrion] + 0.0105268 prot_Q9CTE2 [cytoplasm] + 0.0358681 prot_Q9WUM5 [cytoplasm] -> ADP [mitochondrion] + Mesaconyl Coenzyme A [mitochondrion] + Orthophosphate [mitochondrion] | several | - | Suclg1 and Sucla2 | -
Itaconate  CoA ligase  ADP forming   mitochondrial | ATP [mitochondrion] + CoA [mitochondrion] + Itaconic Acid [mitochondrion] + 0.0105268 prot_Q9CTE2 [cytoplasm] + 0.0358681 prot_Q9WUM5 [cytoplasm] -> ADP [mitochondrion] + Itaconyl Coenzyme A [mitochondrion] + Orthophosphate [mitochondrion] | several | 6.2.1.5 | Suclg1 and Sucla2 | -